Exchange and demand reactions in an organism or community that the file does not name
Subsystem of SRR9220650.asm1 (Gibbons-Lab/2021_microbiome_course_data), a genome-scale metabolic model of an organism or community that the file does not name. It holds 458 reactions.

Boundary reactions, cytosol, leaves the system: 2-Octaprenyl-6-hydroxyphenol; P-Cresol; S-Adenosyl-4-methylthio-2-oxobutanoate; Heme O C49H56FeN4O5; Lipoate (protein bound); Siroheme.

Boundary reactions, extracellular space, both ways: (R)-Propane-1,2-diol; (S)-Propane-1,2-diol; 1,4-alpha-D-glucan; 1,5-Diaminopentane; 2',3'-Cyclic AMP; 2',3'-Cyclic CMP; 2',3'-Cyclic GMP; 2',3'-Cyclic UMP; 2,3-diaminopropionate; 2,5-diketo-D-gluconate; Meso-2,6-Diaminoheptanedioate; 2-Aminoethylphosphonate; 2-Dehydro-3-deoxy-D-gluconate; 2 Hydroxymethyl phenol; N 2 methyl 3 5 dinitrophenyl 4 methyl 3 5 dinitroaniline; D-Glycerate 2-phosphate; 2-Phosphoglycolate; 3,4-Dihydroxyphenylacetaldehyde; N N bis 3 5 dinitrotolyl amine; 3 AMP; 3 CMP; Guanosine 3 phosphate; 3 Hydroxy 4 acetylthiobutanoic acid; 3-hydroxycinnamic acid; 3 Hydroxyphenylacetic acid C8H8O3; 3-(3-hydroxy-phenyl)propionate; 3-Methylbutanoic acid; 3-Oxoadipate; 3-Phospho-D-glycerate; 3 UMP; 4-Aminobutanoate; 4-aminobenzoyl-glutamate; 4-Amino-5-hydroxymethyl-2-methylpyrimidine; 4-Hydroxy-benzyl alcohol; 4 Hydroxyphenylacetic acid C8H8O3; 4-Hydroxyphenylacetaldehyde; 4-Hydroxyphenylacetate; Trans 4 Hydroxy L proline; 4-Hydroxy-L-threonine; 4 Oxopentanoate; 5-Dehydro-D-gluconate; 5'-deoxyribose; 5-Methylthio-5-deoxy-D-ribulose 1-phosphate; 5-Methylthio-D-ribose; 6 Aminopenicillanic acid; 6 acetylthiohexanoic acid; L-alanine-D-glutamate-meso-2,6-diaminoheptanedioate-D-alanine; L-alanine-D-glutamate-meso-2,6-diaminoheptanedioate; L-alanine-D-glutamate; L-alanine-L-glutamate; L-Cysteate; Acetate; Acetoacetate; Acetaldehyde; N-Acetyl-D-galactosamine 1-phosphate; N-Acetyl-D-galactosamine; N-Acetyl-D-glucosamine 1-phosphate; N-Acetyl-D-glucosamine; N-Acetyl-D-mannosamine; N-Acetylmuramate; N-Acetylneuraminate; Cis-Aconitate; O-Acetyl-L-serine; R Acetoin; Acetamide; Adenine; Adenosine; Agmatine; Aminoimidazole-riboside; 2-Oxoglutarate; Beta-Alanine; Ala L asp L; Ala L glu L; Ala-L-Thr-L; D-Alanine; L-Alanine; Ala-Gln; Ala-His; Ala-Leu; D-Alanyl-D-alanine; L-alanylglycine; L alaninylhistidine; L alaninylleucine; L alaninylthreonine; L alaninyltryptophan; D-Allose; Allantoin; AMP; N-Acetyl-D-glucosamine(anhydrous)N-Acetylmuramic acid; D Arabinose; L-Arabinose; Arbutin; L-Arginine; L-Ascorbate; L-Asparagine; Arsenite; Arsenate; L-Aspartate; Biotin; Butyrate (n-C4:0); Butanesulfonate; Butanesulfonate; Benzoate; Benzyl alcohol; Calcium; L-Carnosine; Catechol; Cellobiose; Cys Gly; Choline; Choline sulfate; N,N'-diacetylchitobiose; Citrate; Chloride; Carboxymycobactin T (R=8 carbon, final carbon is carboxyl group); CMP; CO2; Co2+; Coprogen; Coprogen unloaded (no Fe(III)); Creatine cytosol; L-Carnitine; Cytosine; Crotonobetaine; Copper; Cu+; Hydrogen cyanide; Cyanate; D-Cysteine; L-Cysteine; Cytidine; Diacetylchitobiose; Deoxyadenosine; DAMP; Decanoate (n-C10:0); DCMP; Deoxycytidine; Dodecanoate (n-C12:0); DGMP; Deoxyguanosine; Dihydroxyacetone; DIMP C10H12N4O7P; Deoxyinosine; Dimethyl sulfide; Dimethyl sulfoxide; Dopamine; Deoxyribose; DTMP; DUMP; Deoxyuridine.

Boundary reactions, extracellular space, both ways: 1-deoxy-D-xylulose; D-Xylonate; Enterochelin; Ethanolamine; Ethanesulfonate; Ethanesulfonate; Ethanol; D-Fructose 6-phosphate; Flavin adenine dinucleotide oxidized; Formaldehyde; Iron(III) chelated carboxymycobactin T (R=8 carbon, final carbon is carboxyl group); Fe2+; Iron (Fe3+); Fe(III)dicitrate; 2-3-dihydroxybenzoylserine trimer-Fe-III; Ferric 2,3-dihydroxybenzoylserine; Fe(III)hydroxamate; Fe(III)hydoxamate, unloaded; Ferrypyoverdine P putida KT2440 specific; Fe-enterobactin; Generic ferrioxamine-Fe-III; Ferroxamine minus Fe(3); FMN C17H19N4O9P; Folate; Formate; N-Formimidoyl-L-glutamate; Formamide; D-Fructose; Fructoselysine; D-Fructuronate; L-Fucose; Fumarate; D-Glucose 1-phosphate; Sn-Glycero-3-phosphocholine; Sn-Glycero-3-phosphoethanolamine; Glycerophosphoglycerol; Sn-Glycero-3-phospho-1-inositol; Glycerophosphoserine; D-Glucose 6-phosphate; Alpha-D-Galactose 1-phosphate; Beta D-Galactose; D-Galactose; D Galactosamine C6H13NO5; D-Galactarate; D-Galactonate; L-Galactonate; D Galactarate; Galactitol; D-Galacturonate; D-Glucosamine 6-phosphate; D-Glucosamine; GDP; D-Glucose; Alpha D-glucose; D-Gluconate; D-Glucarate; D-Glucuronate 1-phosphate; D-Glucuronate; L-Glutamine; L-Glutamate; Beta-1,3/1,4-glucan (Barley, n=4, Glc beta1->3,4 Glc); Beta-1,3/1,4-glucan (Barley, n=6, Glc beta1->3,4 Glc); Gly asn L; Gly asp L; Gly-Cys; Glycine; Gly-Gln; Gly glu L; Gly-Leu; Gly-Met; Gly-Phe; Gly pro L C7H12N2O3; Gly-Tyr; D-Glyceraldehyde; Glycine betaine; Glycerol 2-phosphate; Glycerol 3-phosphate; (R)-Glycerate; Glycerol; Glycolate; L glycinylglutamine; L glycinylglutamate; Glycylglycine; Glycine-glycine-glutamine tripeptide; L Glycinylmethionine; Glycylphenylalanine; L glycinylserine; GMP; Guanosine; Oxidized glutathione; Reduced glutathione; GTP; Guanine; Hydrogen; Hydrogen peroxide; H2O; Hydrogen sulfide; H+; Bicarbonate; Hexadecanoate (n-C16:0); Hexadecenoate (n-C16:1); Hexanesulfonate; L-Histidine; L histidinylglycine; L histidinylhistidine; L-Homoserine; Heptanoate; Hydroquinone; Hexanoate (n-C6:0); Hypoxanthine; Isobutanol; Isocitrate; L-Idonate; L-Isoleucine; IMP; Indole 3 acetate; Indole; Myo-Inositol; Inosine; Isethionic acid; Iron bound extracellular staphyloferrin A; Iron bound extracellular staphyloferrin B; Isethionate; Potassium; D-Lactate; L-Lactate; Lactose; L-Leucine; Leucylleucine; Lipoate; Laminaribiose; Linoleic acid (all cis C18:2) n-6; L-Lysine; Lysine-glutamine-glycine tripeptide; L-Lyxose; 4-methylphenol; M-Xylene; Alpha Methyl D glucoside; D-Malate; L-Malate; Maltose; Maltoheptaose; Maltohexaose; Maltopentaose; Maltotriose; Maltotetraose; D-Mannose 6-phosphate; D-Mannose; 2(alpha-D-Mannosyl)-D-glycerate; Beta Methylglucoside.

Boundary reactions, extracellular space, both ways: Melibiose; Methanol; Met L ala L C8H16N2O3S; D-Methionine; L-Methionine; 1-O-methyl-Beta-D-glucuronate; L methionine R oxide; L Methionine S oxide; L-methionine-R-sulfoxide; L-Methionine Sulfoxide; Magnesium; Myo-Inositol hexakisphosphate; S-Methyl-L-methionine; Manganese; D-Mannitol; Molybdate; Methanesulfonate; (2R,4S)-2-methyl-2,3,3,4-tetrahydroxytetrahydrofuran; Nitrous oxide; Nicotinate; Ammonium; NMN; Nitrite; Nitrate; Nitric oxide; Nonanoate; O2; Superoxide anion; Oxaloacetate; Octadecanoate (n-C18:0); Octadecenoate (n-C18:1); Octanoate (n-C8:0); D-Ornithine; L Ornithine; Ornithine; Orotate; P-methyltoluene; Phenylacetic acid; Phenylacetaldehyde; Phenylethyl alcohol; Phenethylamine; Penicillin G C16H18N2O4S; Pentanesulfonate; Phosphoenolpyruvate; L-Phenylalanine; 10 Phenyldecanoic acid; 7 Phenylheptanoic acid; 6 Phenylhexanoic acid; Protoheme; 9 Phenylnonanoic acid; 8 Phenyloctanoic acid; 5 phenylvaleric acid; Phosphate; Pimelate; (R)-Pantothenate; Propionate (n-C3:0); Propanal; Phosphonate; Diphosphate; Phenylpropanoate; Phosphonate; L-Proline; L-Prolinylglycine; Proline-histidine-glutamine tripeptide; O-Phospho-L-serine; Pseudouridine; Pentanoate; Putrescine; Petroselaidic acid; Pyridoxamine; Pyridoxal; Pyridoxine; Pyoverdine P putida specific; Pyruvate; Quinate; Alpha-D-Ribose 5-phosphate; Raffinose; D-Ribose; Riboflavin C17H20N4O6; L-Rhamnose; N Ribosylnicotinamide; Sulfur; Salmochelin-S2-Fe-III; Salmochelin-S4; Salmochelin-S4-Fe-III; Salmochelin-SX; Salicin; D-Sorbitol; Selenate; D-Serine; L-Serine; Serine-glutamine-glycine tripeptide; Siroheme; Shikimate; Selenite; Sulfite; Sulfate; Spermidine; Staphyloferrin A; Staphyloferrin B; Succinate; Sucrose; Sulfoacetate; Sulfoacetate; D-Tagatose; D-tartrate; L-tartrate; Taurine; Thiocyanate; Tetrathionate; Tagatose; Thiamin; L-Threonine; L-Threonine O-3-phosphate; Thymine; Thymidine; Trimethylamine; Trimethylamine N-oxide; 2 4 6 Trinitrotoluene; Toluene; Trehalose; L-Tryptophan; Thiosulfate; Tetradecanoate (n-C14:0); Tetradecenoate (n-C14:1); Trithionate; Tyramine; L-Tyrosine; Phosphotyrosine; UDP-N-acetyl-D-glucosamine; Undecaprenyl diphosphate; Undecaprenyl phosphate; UDP-N-acetyl-D-galactosamine; UDPglucose; UDPgalactose; UDP-D-glucuronate; UMP; Uracil; Urate; Urea; Uridine; D Valine; L-Valine; Xanthine; Xanthosine 5'-phosphate; Xanthosine; Xylotriose; D-Xylose; Xylan (4 backbone units, 1 glcur side chain); Xylobiose.

Boundary reactions, extracellular space, both ways: L-Xylulose; Zinc.